Transport in an organism that the file does not name
Subsystem of Published model iVS941_fixed, a genome-scale metabolic model of an organism that the file does not name. It holds 55 reactions.
The model file names no subsystems; reactions are grouped by the subsystem or pathway that their identifiers have in BiGG, VMH, KEGG or MetaCyc, so a group may be only a fragment of its pathway.

1. multiple resistancepH regulation Na H antiporter
   H+ [cytoplasm] + Sodium [extracellular] => H+ [extracellular] + Sodium [cytoplasm]

2. electron transfer complex
   2 Ferredoxin (reduced) 2[4Fe-4S] [cytoplasm] + Methanophenazine (oxidized) [cytoplasm] + Sodium [cytoplasm] => 2 Ferredoxin (oxidized) 2[4Fe-4S] [cytoplasm] + mphen2 [cytoplasm] + Sodium [extracellular]

3. 4-Aminobenzoate mitochondrial transport via symport
   4-Aminobenzoate [extracellular] + H+ [extracellular] <=> 4-Aminobenzoate [cytoplasm] + H+ [cytoplasm]

4. R-acetoin transport via proton symport
   R Acetoin C4H8O2 [extracellular] + H+ [extracellular] <=> R Acetoin C4H8O2 [cytoplasm] + H+ [cytoplasm]

5. acetolactate reversible transport via proton symport
   (S)-2-Acetolactate [extracellular] + H+ [extracellular] <=> (S)-2-Acetolactate [cytoplasm] + H+ [cytoplasm]

6. H-exporting ATPase, EC 3.6.3.6
   ATP C10H12N5O13P3 [cytoplasm] + H2O [cytoplasm] + H+ [cytoplasm] => ADP C10H12N5O10P2 [cytoplasm] + 2 H+ [extracellular] + Phosphate [cytoplasm]

7. Cobinamide transport via ABC system, EC 3.6.3.33
   ATP C10H12N5O13P3 [cytoplasm] + Cobinamide [extracellular] + H2O [cytoplasm] => ADP C10H12N5O10P2 [cytoplasm] + Cobinamide [cytoplasm] + H+ [cytoplasm] + Phosphate [cytoplasm]

8. Cob1alamin-HBI transport via ABC system
   ATP C10H12N5O13P3 [cytoplasm] + Cob(I)alamin-HBI [extracellular] + H2O [cytoplasm] => ADP C10H12N5O10P2 [cytoplasm] + Cob(I)alamin-HBI [cytoplasm] + H+ [cytoplasm] + Phosphate [cytoplasm]

9. Methanethiol Transport
   Methanethiol CH4S [extracellular] <=> Methanethiol CH4S [cytoplasm]

10. Methane Transport
   Methane [extracellular] <=> Methane [cytoplasm]

11. chlorideion transport out via diffusion
   Chloride [extracellular] <=> Chloride [cytoplasm]

12. cobalt transport inout via permease no H
   Co2+ [cytoplasm] <=> Co2+ [extracellular]

13. Dimethylamine symport
   Dimethylamine [extracellular] + H+ [extracellular] <=> Dimethylamine [cytoplasm] + H+ [cytoplasm]

14. Dimethyl sulfide Transport
   Dimethyl sulfide [extracellular] <=> Dimethyl sulfide [cytoplasm]

15. ethanolamine transport inout via proton symport
   Ethanolamine [extracellular] + H+ [extracellular] <=> Ethanolamine [cytoplasm] + H+ [cytoplasm]

16. iron II transport via ABC system
   ATP C10H12N5O13P3 [cytoplasm] + Fe2+ [extracellular] + H2O [cytoplasm] => ADP C10H12N5O10P2 [cytoplasm] + Fe2+ [cytoplasm] + H+ [cytoplasm] + Phosphate [cytoplasm]

17. iron III transport via ABC system, EC 3.6.3.30
   ATP C10H12N5O13P3 [cytoplasm] + Iron (Fe3+) [extracellular] + H2O [cytoplasm] => ADP C10H12N5O10P2 [cytoplasm] + Iron (Fe3+) [cytoplasm] + H+ [cytoplasm] + Phosphate [cytoplasm]

18. iron III dicitrate transport via ABC system
   ATP C10H12N5O13P3 [cytoplasm] + 2 Citrate [extracellular] + Iron (Fe3+) [extracellular] + H2O [cytoplasm] => ADP C10H12N5O10P2 [cytoplasm] + 2 Citrate [cytoplasm] + Iron (Fe3+) [cytoplasm] + H+ [cytoplasm] + Phosphate [cytoplasm]

19. folate transport via proton simport
   Folate [extracellular] + H+ [extracellular] <=> Folate [cytoplasm] + H+ [cytoplasm]

20. D-gluconate transport via proton symport, reversible
   D-Gluconate [extracellular] + H+ [extracellular] <=> D-Gluconate [cytoplasm] + H+ [cytoplasm]

21. L-glutamate transport via proton symport, reversible
   glu-L [extracellular] + H+ [extracellular] <=> glu-L [cytoplasm] + H+ [cytoplasm]

22. Glycine betaine transport via ABC system
   ATP C10H12N5O13P3 [cytoplasm] + Glycine betaine [extracellular] + H2O [cytoplasm] => ADP C10H12N5O10P2 [cytoplasm] + Glycine betaine [cytoplasm] + H+ [cytoplasm] + Phosphate [cytoplasm]

23. hydrogen transport
   Hydrogen [cytoplasm] <=> Hydrogen [extracellular]

24. ydroxyphenylacetate transport in via proton symporter
   4-Hydroxyphenylacetate [extracellular] + H+ [extracellular] <=> 4-Hydroxyphenylacetate [cytoplasm] + H+ [cytoplasm]

25. L-isoleucine reversible transport via proton symport
   H+ [extracellular] + ile-L [extracellular] <=> H+ [cytoplasm] + ile-L [cytoplasm]

26. indole-3-acetate transport via proton symport
   H+ [cytoplasm] + Indole 3 acetate C10H8NO2 [cytoplasm] <=> H+ [extracellular] + Indole 3 acetate C10H8NO2 [extracellular]

27. L-leucine reversible transport via proton symport
   H+ [extracellular] + leu-L [extracellular] <=> H+ [cytoplasm] + leu-L [cytoplasm]

28. L-lysine transport out via proton antiport reversible
   H+ [extracellular] + lys-L [cytoplasm] <=> H+ [cytoplasm] + lys-L [extracellular]

29. Monomethylamine symport
   H+ [extracellular] + Methylamine [extracellular] <=> H+ [cytoplasm] + Methylamine [cytoplasm]

30. manganese transport via ABC system, EC 3.6.3.35
   ATP C10H12N5O13P3 [cytoplasm] + H2O [cytoplasm] + Manganese [extracellular] => ADP C10H12N5O10P2 [cytoplasm] + H+ [cytoplasm] + Manganese [cytoplasm] + Phosphate [cytoplasm]

31. Nitrogen exchange, diffusion
   Nitrogen [extracellular] <=> Nitrogen [cytoplasm]

32. phenylacetate transport in via proton symporter
   H+ [extracellular] + Phenylacetic acid [extracellular] <=> H+ [cytoplasm] + Phenylacetic acid [cytoplasm]

33. phosphate transport via ABC system, EC 3.6.3.27
   ATP C10H12N5O13P3 [cytoplasm] + H2O [cytoplasm] + Phosphate [extracellular] => ADP C10H12N5O10P2 [cytoplasm] + H+ [cytoplasm] + 2 Phosphate [cytoplasm]

34. inorganic diphosphatase one proton translocation, EC 3.6.1.1
   H2O [cytoplasm] + Diphosphate [cytoplasm] => H+ [extracellular] + 2 Phosphate [cytoplasm]

35. L-proline transport via ABC system
   ATP C10H12N5O13P3 [cytoplasm] + H2O [cytoplasm] + pro-L [extracellular] => ADP C10H12N5O10P2 [cytoplasm] + H+ [cytoplasm] + Phosphate [cytoplasm] + pro-L [cytoplasm]

36. riboflavin transport in via proton symport
   H+ [extracellular] + Riboflavin C17H20N4O6 [extracellular] => H+ [cytoplasm] + Riboflavin C17H20N4O6 [cytoplasm]

37. sulfate transport exchange via proton symport
   H+ [extracellular] + Sulfite [extracellular] <=> H+ [cytoplasm] + Sulfite [cytoplasm]

38. sulfate transport in via proton symport
   H+ [extracellular] + Sulfate [extracellular] => H+ [cytoplasm] + Sulfate [cytoplasm]

39. sulfur diffusion
   Sulfur [extracellular] <=> Sulfur [cytoplasm]

40. sulfate transport via ABC system, EC 3.6.3.25
   ATP C10H12N5O13P3 [cytoplasm] + H2O [cytoplasm] + Sulfate [extracellular] => ADP C10H12N5O10P2 [cytoplasm] + H+ [cytoplasm] + Phosphate [cytoplasm] + Sulfate [cytoplasm]

41. thiamine transport via ABC system
   ATP C10H12N5O13P3 [cytoplasm] + H2O [cytoplasm] + Thiamin [extracellular] => ADP C10H12N5O10P2 [cytoplasm] + H+ [cytoplasm] + Phosphate [cytoplasm] + Thiamin [cytoplasm]

42. Trimethylamine symport
   H+ [extracellular] + Trimethylamine [extracellular] <=> H+ [cytoplasm] + Trimethylamine [cytoplasm]

43. thiosulfate transport via ABC system, EC 3.6.3.25
   ATP C10H12N5O13P3 [cytoplasm] + H2O [cytoplasm] + Thiosulfate [extracellular] => ADP C10H12N5O10P2 [cytoplasm] + H+ [cytoplasm] + Phosphate [cytoplasm] + Thiosulfate [cytoplasm]

44. unknown cobalamin degradation product diffusion
   Unknown degradation product of cbl1 for adocbl-HBI synthesis [extracellular] <=> Unknown degradation product of cbl1 for adocbl-HBI synthesis [cytoplasm]

45. unknown riboflavin degradation product diffusion
   Unknown riboflavin degradation product [extracellular] <=> Unknown riboflavin degradation product [cytoplasm]

46. L-valine reversible transport via proton symport
   H+ [extracellular] + val-L [extracellular] <=> H+ [cytoplasm] + val-L [cytoplasm]

47. zinc transport via ABC system, EC 3.6.3.5
   ATP C10H12N5O13P3 [cytoplasm] + H2O [cytoplasm] + Zinc [extracellular] => ADP C10H12N5O10P2 [cytoplasm] + H+ [cytoplasm] + Phosphate [cytoplasm] + Zinc [cytoplasm]

48. cadmium transport out via ABC system, EC 3.6.3.3, 3.6.3.46
   ATP C10H12N5O13P3 [cytoplasm] + Cadmium [cytoplasm] + H2O [cytoplasm] => ADP C10H12N5O10P2 [cytoplasm] + Cadmium [extracellular] + H+ [cytoplasm] + Phosphate [cytoplasm]

49. cadmium transport in via ABC system, EC 3.6.3.46
   ATP C10H12N5O13P3 [cytoplasm] + Cadmium [extracellular] + H2O [cytoplasm] => ADP C10H12N5O10P2 [cytoplasm] + Cadmium [cytoplasm] + H+ [cytoplasm] + Phosphate [cytoplasm]

50. Copper transport via ABC system, EC 3.6.3.4
   ATP C10H12N5O13P3 [cytoplasm] + Copper [extracellular] + H2O [cytoplasm] => ADP C10H12N5O10P2 [cytoplasm] + Copper [cytoplasm] + H+ [cytoplasm] + Phosphate [cytoplasm]

51. Copper export via ATPase, EC 3.6.3, 3.6.3.4
   ATP C10H12N5O13P3 [cytoplasm] + Copper [cytoplasm] + H2O [cytoplasm] => ADP C10H12N5O10P2 [cytoplasm] + Copper [extracellular] + H+ [cytoplasm] + Phosphate [cytoplasm]

52. magnesium transport via ABC system, EC 3.6.3.2
   ATP C10H12N5O13P3 [cytoplasm] + H2O [cytoplasm] + Magnesium [extracellular] => ADP C10H12N5O10P2 [cytoplasm] + H+ [cytoplasm] + Magnesium [cytoplasm] + Phosphate [cytoplasm]

53. magnesium transport inout via permease no H
   Magnesium [cytoplasm] <=> Magnesium [extracellular]

54. nickel transport via ABC system, EC 3.6.3.24
   ATP C10H12N5O13P3 [cytoplasm] + H2O [cytoplasm] + Nickel [extracellular] => ADP C10H12N5O10P2 [cytoplasm] + H+ [cytoplasm] + Nickel [cytoplasm] + Phosphate [cytoplasm]

55. nickel transport inout via permease no H
   Nickel [cytoplasm] <=> Nickel [extracellular]